Lipopolysaccharide Biosynthesis / Recycling in Borreliella burgdorferi B31
Subsystem of Borrelia_burgdorferi_B31_SEED_model (dengxiao01/model_contorl), a genome-scale metabolic model of Borreliella burgdorferi B31. It holds 7 reactions.
The model file names no subsystems; reactions are grouped by the subsystem or pathway that their identifiers have in BiGG, VMH, KEGG or MetaCyc, so a group may be only a fragment of its pathway.

- H(+) + ADP + lipid IVA (E. coli) ⇌ ATP + lipid A disaccharide (E. coli) in the cytoplasm. mnxr104762c3 (EC 2.7.1.130), no gene assigned.
- H(+) + ADP + phospho-heptosyl-phospho-heptosyl-heptosyl-Kdo2-lipidA ⇌ ATP + inner core oligosaccharide-lipid A in the cytoplasm. mnxr138512c3, no gene assigned.
- ADP-L-glycero-beta-D-manno-heptose + phospho-heptosyl-heptosyl-Kdo2-lipidA ⇌ H(+) + ADP + inner core oligosaccharide-lipid A in the cytoplasm. mnxr100606c3, no gene assigned.
- D-arabinose 5-phosphate + phosphoenolpyruvate + H2O → 3-deoxy-alpha-D-manno-2-octulosonate-8-phosphate + phosphate in the cytoplasm. mnxr152039c3 (EC 2.5.1.55, 4.1.2.16), no gene assigned.
- 3-deoxy-alpha-D-manno-2-octulosonate-8-phosphate + H2O → 3-deoxy-D-manno-octulosonate + phosphate in the cytoplasm. mnxr152025c3 (EC 3.1.3.45), no gene assigned.
- ADP-D-glycero-beta-D-manno-heptose ⇌ ADP-L-glycero-beta-D-manno-heptose in the cytoplasm. mnxr192676c3 (EC 5.1.3.20), no gene assigned.
- ADP-L-glycero-beta-D-manno-heptose + alpha-Kdo-(2->4)-alpha-Kdo-(2->6)-lipid A ⇌ H(+) + L-alpha-D-Hep-(1->5)-[alpha-Kdo-(2->4)]-alpha-Kdo-(2->6)-lipid A + ADP in the cytoplasm. mnxr100602c3 (EC 2.4.-.-), no gene assigned.